One subsystem of AGORA2 Escherichia coli B185, a genome-scale metabolic model of Escherichia coli B185, version 2.01: 7 reactions and 13 genes.

1. 2-Dehydro-3-deoxy-L-arabinonate hydro-lyase, EC 4.2.1.43
   2-Dehydro-3-deoxy-L-pentonate => 2,5-Dioxopentanoate + H2O  (cytosol)
   Genes: WP_000048179.1 or ECDG_RS13540
   MetaNetX MNXR7131

2. L-ascorbate 6-phosphate lactonase, EC 3.1.1.-
   L-ascorbate-6-phosphate + H2O => 3-keto-L-gulonate-6-phosphate + H+  (cytosol)
   Genes: ECDG_RS02040
   MetaNetX MNXR68413

3. galactarate dehydratase, EC 4.2.1.42
   D-Galactarate => 5-Dehydro-4-deoxy-D-glucarate + H2O  (cytosol)
   Genes: (WP_001273763.1 or ECDG_RS07580) or (ECDG_RS04220 or WP_000699440.1 or WP_001226601.1 or ECDG_RS13600)
   MetaNetX MNXR2498

4. 5-dehydro-4-deoxyglucarate aldolase, EC 4.1.2.20
   5-Dehydro-4-deoxy-D-glucarate => 2-Hydroxy-3-oxopropanoate + Pyruvate  (cytosol)
   Genes: ECDG_RS07590
   MetaNetX MNXR2674

5. 2-dehydro-3-deoxyglucarate aldolase (EC 4.1.2.20)
   2-Hydroxy-3-oxopropanoate + Pyruvate <=> 2-Dehydro-3-deoxy-D-glucarate  (cytosol)
   Genes: ECDG_RS07590
   MetaNetX MNXR6097

6. glucarate dehydratase, EC 4.2.1.40
   D-glucarate(2-) => 5-Dehydro-4-deoxy-D-glucarate + H2O  (cytosol)
   Genes: ECDG_RS10105 or WP_000211780.1 or WP_000098255.1
   MetaNetX MNXR2675

7. D-glucarate hydro-lyase, EC 4.2.1.40
   D-glucarate(2-) => 2-Dehydro-3-deoxy-D-glucarate + H2O  (cytosol)
   Genes: WP_000098255.1 or ECDG_RS10105 or WP_000211780.1
   MetaNetX MNXR17798

Genes: WP_000048179.1, ECDG_RS13540, ECDG_RS07590, ECDG_RS02040, WP_001273763.1, ECDG_RS07580, ECDG_RS04220, WP_000699440.1, WP_001226601.1, ECDG_RS13600, ECDG_RS10105, WP_000211780.1, WP_000098255.1

Subsystem: Ascorbate and aldarate metabolism